Bacillus subtilis 46.1-3 (Dengtongchu/Genome-metabolic-model): Membrane bioenergetics
Organism: Bacillus subtilis
6 reactions and 19 genes.
The model file names no subsystems; reactions are grouped by the subsystem or pathway that their identifiers have in BiGG, VMH, KEGG or MetaCyc, so a group may be only a fragment of its pathway.

1. FMN reductase  NADPH dependent (FMNRy)
   FMN C17H19N4O9P + H+ + NADPH → Flavin mononucleotide reduced C17H21N4O9P + NADP+  (cytosol)
   Genes: NODE_16_length_74282_cov_107_130367_39

2. Heme O synthase (HEMEOS_1), EC 2.5.1.-
   Farnesyl diphosphate + H2O + Protoheme → Heme O C49H56FeN4O5 + Diphosphate  (cytosol)
   Genes: NODE_41_length_33977_cov_98_667660_19 or NODE_59_length_15284_cov_95_498057_8

3. Menaquinol oxidase  71 protons (CYTB_B2)
   2 H+ [cytosol] + Menaquinol 7 [cytosol] + 0.5 O2 [cytosol] → H2O [cytosol] + 2 H+ [extracellular space] + Menaquinone 7 [cytosol]
   Genes: NODE_4_length_149056_cov_94_768980_118 or (NODE_15_length_78103_cov_103_926529_48 and NODE_15_length_78103_cov_103_926529_49) or (NODE_31_length_53439_cov_108_572610_26 and NODE_31_length_53439_cov_108_572610_27) or (NODE_31_length_53439_cov_108_572610_28 and NODE_31_length_53439_cov_108_572610_29)

4. NADH dehydrogenase  Menaquinone 7  no proton (NADH4)
   H+ + Menaquinone 7 + NADH → Menaquinol 7 + NAD+  (cytosol)
   Genes: NODE_12_length_92556_cov_102_192295_12 or NODE_7_length_140662_cov_102_621764_45 or NODE_7_length_140662_cov_102_621764_77

5. Menauinol oxidase  72 protons (CYTB_B3)
   4 H+ [cytosol] + Menaquinol 7 [cytosol] + 0.5 O2 [cytosol] → H2O [cytosol] + 4 H+ [extracellular space] + Menaquinone 7 [cytosol]
   Genes: NODE_16_length_74282_cov_107_130367_33 and NODE_16_length_74282_cov_107_130367_34 and NODE_16_length_74282_cov_107_130367_35 and NODE_16_length_74282_cov_107_130367_36

6. Nitrate reductase (NTR3B)
   2 H+ [cytosol] + Menaquinol 7 [cytosol] + Nitrate [cytosol] → H2O [cytosol] + 2 H+ [extracellular space] + Menaquinone 7 [cytosol] + Nitrite [cytosol]
   Genes: NODE_6_length_140871_cov_106_585337_24 and NODE_6_length_140871_cov_106_585337_25